AGORA2 Escherichia coli PA32: Folate metabolism
Organism: Escherichia coli PA32
24 reactions and 19 genes.

1. 4-amino-4-deoxychorismate synthase (ADCS), EC 2.6.1.85
   chorismate + L-glutamine -> 4-amino-4-deoxychorismate + L-glutamate  (cytosol)
   Genes: 1005503.3.2417_22.peg or 1005503.3.4113_21.peg
   MetaNetX MNXR30623

2. 4-aminobenzoate synthase (ADCL), EC 4.1.3.38
   4-amino-4-deoxychorismate -> 4-Aminobenzoate + H+ + Pyruvate  (cytosol)
   Genes: 1005503.3.1507.peg
   MetaNetX MNXR467

3. dihydropteroate synthase (DHPS), EC 2.5.1.15
   2-Amino-4-hydroxy-6-hydroxymethyl-7,8-dihydropteridine + 4-Aminobenzoate -> Dihydropteroate + H2O  (cytosol)
   Genes: ECPA32_RS06125
   MetaNetX MNXR1587

4. dihydrofolate synthase (DHFS), EC 6.3.2.12
   ATP + Dihydropteroate + L-glutamate -> ADP + 7,8-Dihydrofolate + H+ + phosphate  (cytosol)
   Genes: 1005503.3.3040_11_19.peg
   MetaNetX MNXR32670

5. dihydrofolate reductase (DHFOR2), EC 1.5.1.3
   7,8-Dihydrofolate + NADP+ <-> Folate + NADPH  (cytosol)
   Genes: ECPA32_RS14355 or ECPA32_RS24090
   MetaNetX MNXR2269

6. Dihydrofolate Reductase (DHFR), EC 1.5.1.3
   7,8-Dihydrofolate + H+ + NADPH <-> NADP+ + 5,6,7,8-Tetrahydrofolate  (cytosol)
   Genes: 1005503.3.208_12.peg
   Rhea 15012; KEGG R00939; MetaNetX MNXR97401

7. TetrahydrofolateL-glutamate gamma-ligase (ADP-forming) (FPGS_tm), EC 6.3.2.17
   ATP + L-glutamate + 5,6,7,8-Tetrahydrofolate -> ADP + H+ + phosphate + Tetrahydrofolyl-[Glu](2)  (cytosol)
   Genes: 1005503.3.3040_11_19.peg
   MetaNetX MNXR82872

8. dihydropteroate synthase (FOLD3), EC 2.5.1.15
   2-Amino-4-hydroxy-6-hydroxymethyl-7,8-dihydropteridine diphosphate + 4-Aminobenzoate -> Dihydropteroate + Diphosphate  (cytosol)
   Genes: 1005503.3.3955.peg
   MetaNetX MNXR69004

9. Folylpolyglutamate Synthetase (10Fthf) (FPGS7), EC 6.3.2.17
   10-Formyltetrahydrofolate + ATP + 4 L-glutamate -> 10-formyltetrahydrofolate-[Glu](5) + ADP + 3 H2O + H+ + phosphate  (cytosol)
   Genes: ECPA32_RS10455 and ECPA32_RS10455
   MetaNetX MNXR81305

10. alkaline phosphatase (Dihydroneopterin) (AKP1), EC 3.1.3.1
   7,8-dihydroneopterin 3-triphosphate(4-) + 3 H2O -> Dihydroneopterin + 2 H+ + 3 phosphate  (cytosol)
   Genes: ECPA32_RS22475
   MetaNetX MNXR603

11. dihydroneopterin aldolase (DHNPA), EC 4.1.2.25
   Dihydroneopterin -> 2-Amino-4-hydroxy-6-hydroxymethyl-7,8-dihydropteridine + glycolaldehyde  (cytosol)
   Genes: 1005503.3.3835_7.peg
   MetaNetX MNXR1567

12. 2-amino-4-hydroxy-6-hydroxymethyldihydropteridine diphosphokinase (HPPK), EC 2.7.6.3
   2-Amino-4-hydroxy-6-hydroxymethyl-7,8-dihydropteridine + ATP -> 2-Amino-4-hydroxy-6-hydroxymethyl-7,8-dihydropteridine diphosphate + AMP + H+  (cytosol)
   Genes: 1005503.3.301.peg
   MetaNetX MNXR55638

13. Meso-diaminopimelate D-dehydrogenase (DAPMDH), EC 1.4.1.16
   meso-2,6-Diaminoheptanedioate + H2O + NADP+ <-> H+ + L-2-Amino-6-oxopimelate + NADPH + Ammonium  (cytosol)
   Genes: 1005503.3.3597.peg
   MetaNetX MNXR93769

14. Dihydroneopterin triphosphate pyrophosphatase (DNTPPA), EC 3.6.1.-
   7,8-dihydroneopterin 3-triphosphate(4-) + H2O -> Dihydroneopterin monophosphate + H+ + Diphosphate  (cytosol)
   MetaNetX MNXR1717

15. Dihydroneopterin monophosphate dephosphorylase (DNMPPA), EC 3.6.1.-
   Dihydroneopterin monophosphate + H2O -> Dihydroneopterin + phosphate  (cytosol)
   MetaNetX MNXR1716

16. 5-Formethyltetrahydrofolate Cyclo-Ligase (FTHFCL), EC 6.3.3.2
   5-formyltetrahydrofolate(2-) + ATP -> ADP + 5,10-Methenyltetrahydrofolate + phosphate  (cytosol)
   Genes: ECPA32_RS07450
   Rhea 10491; KEGG R02301; MetaNetX MNXR99668

17. Methenyltetrahydrofolate Cyclohydrolase (MTHFC), EC 3.5.4.9
   H2O + 5,10-Methenyltetrahydrofolate <-> 10-Formyltetrahydrofolate + H+  (cytosol)
   Genes: ECPA32_RS21695 and ECPA32_RS21695
   Rhea 23703; KEGG R01655; MetaNetX MNXR101748

18. formyltetrahydrofolate deformylase (FTHFD), EC 3.5.1.10
   10-Formyltetrahydrofolate + H2O -> Formate + H+ + 5,6,7,8-Tetrahydrofolate  (cytosol)
   Genes: ECPA32_RS16690
   MetaNetX MNXR2317

19. Methylenetetrahydrofolate Dehydrogenase (NADP) (MTHFD), EC 1.5.1.5
   5,10-Methylenetetrahydrofolate + NADP+ <-> 5,10-Methenyltetrahydrofolate + NADPH  (cytosol)
   Genes: ECPA32_RS21695 and ECPA32_RS21695
   Rhea 22815; KEGG R01220; MetaNetX MNXR101749

20. methylenetetrahydrofolate reductase NADPH2 (METFR), EC 1.5.1.20
   5-Methyltetrahydrofolate + NADP+ <-> 2 H+ + 5,10-Methylenetetrahydrofolate + NADPH  (cytosol)
   Genes: ECPA32_RS02200
   MetaNetX MNXR3645

21. GTP 7, 8-8, 9-Dihydrolase (r0120), EC 3.5.4.16
   GTP + H2O -> Formamidopyrimidine nucleoside triphosphate  (cytosol)
   Genes: ECPA32_RS11210
   MetaNetX MNXR2834

22. Formamidopyrimidine Nucleoside Triphosphate 7, 8-8, 9-Dihydrolase (r0775), EC 3.5.4.16
   Formamidopyrimidine nucleoside triphosphate + H2O -> 2,5-Diaminopyrimidine nucleoside triphosphate + Formate + H+  (cytosol)
   Genes: ECPA32_RS11210
   MetaNetX MNXR85297

23. GTP 7, 8-8, 9-Dihydrolase (r0777), EC 3.5.4.16
   2,5-Diaminopyrimidine nucleoside triphosphate -> 2,5-Diamino-6-(5-triphosphoryl-3,4-trihydroxy-2-oxopentyl)- amino-4-oxopyrimidine  (cytosol)
   Genes: ECPA32_RS11210
   MetaNetX MNXR74388

24. 2-Amino-4-Hydroxy-6- (Erythro-1, 2, 3-Trihydroxypropyl) Dihydropteridine Triphosphate 7, 8-8, 9-Dihydrolase (r0708), EC 3.5.4.16
   7,8-dihydroneopterin 3-triphosphate(4-) + H2O -> 2,5-Diamino-6-(5-triphosphoryl-3,4-trihydroxy-2-oxopentyl)- amino-4-oxopyrimidine  (cytosol)
   Genes: ECPA32_RS11210
   MetaNetX MNXR74304

Genes: 1005503.3.1507.peg, 1005503.3.2417_22.peg, 1005503.3.4113_21.peg, ECPA32_RS22475, 1005503.3.3597.peg, ECPA32_RS14355, ECPA32_RS24090, 1005503.3.208_12.peg, 1005503.3.3040_11_19.peg, 1005503.3.3835_7.peg, ECPA32_RS06125, 1005503.3.3955.peg, ECPA32_RS10455, ECPA32_RS07450, ECPA32_RS16690, 1005503.3.301.peg, ECPA32_RS02200, ECPA32_RS21695, ECPA32_RS11210